iEaed (maureencarey/paradigm): Cysteine Metabolism
Organism: an organism or community that the file does not name
4 reactions.
The model file names no subsystems; reactions are grouped by the subsystem or pathway that their identifiers have in BiGG, VMH, KEGG or MetaCyc, so a group may be only a fragment of its pathway.

- Cys Gly + H2O → L-Cysteine + Glycine in the cytoplasm. Alanyl aminopeptidase (cys-gly) (EC 3.4.11.1, 3.4.11.2, 3.4.13.18, 3.4.11.23, 3.4.13.-), no gene assigned.
- ATP + GTP + H2O + Sulfate → Adenosine 5'-phosphosulfate + GDP + Phosphate + Diphosphate in the cytoplasm. Sulfate adenyltransferase (EC 2.7.7.4), no gene assigned.
- Glutaredoxin (reduced) + 3'-Phosphoadenylyl sulfate → Glutaredoxin (oxidized) + 2 H+ + Adenosine 3',5'-bisphosphate + Sulfite in the cytoplasm. Phosphoadenylyl-sulfate reductase (glutaredoxin) (EC 1.8.4.8), no gene assigned.
- 5 H+ + 3 Nicotinamide adenine dinucleotide phosphate - reduced + Sulfite → 3 H2O + Hydrogen sulfide + 3 Nicotinamide adenine dinucleotide phosphate in the cytoplasm. Sulfite reductase (NADPH2) (EC 1.8.1.2), no gene assigned.